# Carbon metabolism - Phocaeicola coprophilus
KEGG pathway pcop01200
Organism: Phocaeicola coprophilus (Prokaryotes > Bacteria > Bacteroidota > Phocaeicola)
Genes are placed on KEGG's reference pathway by orthology. The organism may not use every step.
Class: Pathway map

Carbon metabolism is the most basic aspect of life. This map presents an overall view of central carbon metabolism, where the number of carbons is shown for each compound denoted by a circle, excluding a cofactor (CoA, CoM, THF, or THMPT) that is replaced by an asterisk. The map contains carbon utilization pathways of glycolysis (map00010), pentose phosphate pathway (map00030), and citrate cycle (map00020), and six known carbon fixation pathways (map00710 and map00720) as well as some pathways of methane metabolism (map00680). The six carbon fixation pathways are: (1) reductive pentose phosphate cycle (Calvin cycle) in plants and cyanobacteria that perform oxygenic photosynthesis, (2) reductive citrate cycle in photosynthetic green sulfur bacteria and some chemolithoautotrophs, (3) 3-hydroxypropionate bi-cycle in photosynthetic green nonsulfur bacteria, two variants of 4-hydroxybutyrate pathways in Crenarchaeota called (4) hydroxypropionate-hydroxybutyrate cycle and (5) dicarboxylate-hydroxybutyrate cycle, and (6) reductive acetyl-CoA pathway in methanogenic bacteria.

Glycolysis (Embden-Meyerhof pathway), glucose => pyruvate (module M00001, complete in this genome)
1. alpha-D-Glucose => alpha-D-Glucose 6-phosphate. ATP + alpha-D-Glucose <=> ADP + alpha-D-Glucose 6-phosphate (R01786, EC 2.7.1.2). Catalysed by glucokinase: I6J50_06505, I6J50_11700.
2. alpha-D-Glucose 6-phosphate <=> D-Fructose 6-phosphate (R13199, EC 5.3.1.9). Catalysed by glucose-6-phosphate isomerase: I6J50_01320.
3. D-Fructose 6-phosphate => D-Fructose 1,6-bisphosphate. ATP + D-Fructose 6-phosphate <=> ADP + D-Fructose 1,6-bisphosphate (R00756, EC 2.7.1.11). Catalysed by 6-phosphofructokinase 1: pfkA (I6J50_00045), pfkA (I6J50_00760); ATP-dependent phosphofructokinase / diphosphate-dependent phosphofructokinase: I6J50_15220.
4. D-Fructose 1,6-bisphosphate <=> Glycerone phosphate + D-Glyceraldehyde 3-phosphate (R01068, EC 4.1.2.13). Catalysed by fructose-bisphosphate aldolase, class II: I6J50_00505.
5. Glycerone phosphate <=> D-Glyceraldehyde 3-phosphate. D-Glyceraldehyde 3-phosphate <=> Glycerone phosphate (R01015, EC 5.3.1.1). Catalysed by triosephosphate isomerase (TIM): I6J50_17180.
6. D-Glyceraldehyde 3-phosphate <=> 3-Phospho-D-glyceroyl phosphate. D-Glyceraldehyde 3-phosphate + Orthophosphate + NAD+ <=> 3-Phospho-D-glyceroyl phosphate + NADH + H+ (R01061, EC 1.2.1.12). Catalysed by glyceraldehyde 3-phosphate dehydrogenase (phosphorylating): gap (I6J50_03410).
7. 3-Phospho-D-glyceroyl phosphate <=> 3-Phospho-D-glycerate. ATP + 3-Phospho-D-glycerate <=> ADP + 3-Phospho-D-glyceroyl phosphate (R01512, EC 2.7.2.3). Catalysed by phosphoglycerate kinase: I6J50_00845.
8. 3-Phospho-D-glycerate <=> 2-Phospho-D-glycerate. 2-Phospho-D-glycerate <=> 3-Phospho-D-glycerate (R01518, EC 5.4.2.12). Catalysed by 2,3-bisphosphoglycerate-independent phosphoglycerate mutase: I6J50_16675; 2,3-bisphosphoglycerate-independent phosphoglycerate mutase: I6J50_12260.
9. 2-Phospho-D-glycerate <=> Phosphoenolpyruvate. 2-Phospho-D-glycerate <=> Phosphoenolpyruvate + H2O (R00658, EC 4.2.1.11). Catalysed by enolase 1/2/3: eno (I6J50_14800).
10. Phosphoenolpyruvate => Pyruvate. ATP + Pyruvate <=> ADP + Phosphoenolpyruvate (R00200, EC 2.7.1.40). Catalysed by pyruvate kinase: pyk (I6J50_16250).

Glycine cleavage system (module M00621, complete in this genome)
1. Glycine + Lipoylprotein <=> [Protein]-S8-aminomethyldihydrolipoyllysine + CO2 (R03425, EC 1.4.4.2). Catalysed by glycine cleavage system P protein (glycine dehydrogenase): gcvP (I6J50_07260).
2. [Protein]-S8-aminomethyldihydrolipoyllysine + Tetrahydrofolate <=> Dihydrolipoylprotein + 5,10-Methylenetetrahydrofolate + Ammonia (R04125, EC 2.1.2.10). Catalysed by glycine cleavage system T protein (aminomethyltransferase): gcvT (I6J50_03030).
3. Dihydrolipoylprotein => Lipoylprotein. Dihydrolipoylprotein + NAD+ <=> Lipoylprotein + NADH + H+ (R03815, EC 1.8.1.4). Catalysed by dihydrolipoyl dehydrogenase: lpdA (I6J50_14885).
4. From the substrate of step 2: Glycine + Tetrahydrofolate => Ammonia + 5,10-Methylenetetrahydrofolate. Glycine + Tetrahydrofolate + NAD+ <=> 5,10-Methylenetetrahydrofolate + Ammonia + CO2 + NADH + H+ (R01221, EC 1.4.1.27). Catalysed by glycine cleavage system P protein (glycine dehydrogenase): gcvP; dihydrolipoyl dehydrogenase: lpdA; glycine cleavage system T protein (aminomethyltransferase): gcvT; glycine cleavage system H protein: gcvH (I6J50_16440).

Serine biosynthesis, glycerate-3P => serine (module M00020, complete in this genome)
1. 3-Phospho-D-glycerate => 3-Phosphonooxypyruvate. 3-Phospho-D-glycerate + NAD+ <=> 3-Phosphonooxypyruvate + NADH + H+ (R01513, EC 1.1.1.95). Catalysed by D-3-phosphoglycerate dehydrogenase / 2-oxoglutarate reductase: I6J50_04930.
2. 3-Phosphonooxypyruvate => O-Phospho-L-serine. O-Phospho-L-serine + 2-Oxoglutarate <=> 3-Phosphonooxypyruvate + L-Glutamate (R04173, EC 2.6.1.52). Catalysed by phosphoserine aminotransferase: serC (I6J50_04925).
3. O-Phospho-L-serine => L-Serine. O-Phospho-L-serine + H2O <=> L-Serine + Orthophosphate (R00582, EC 3.1.3.3). Catalysed by phosphoserine phosphatase: serB (I6J50_06005).

Citrate cycle, first carbon oxidation, oxaloacetate => 2-oxoglutarate (module M00010, complete in this genome)
1. Oxaloacetate + Acetyl-CoA <=> Citrate. Citrate + CoA <=> Acetyl-CoA + H2O + Oxaloacetate (R00351, EC 2.3.3.1, 2.3.3.5). Catalysed by citrate synthase: I6J50_01385.
2. Citrate => Isocitrate. Citrate <=> cis-Aconitate + H2O (R01325, EC 4.2.1.3). Catalysed by aconitate hydratase: I6J50_01375. Then: Isocitrate <=> cis-Aconitate + H2O (R01900, EC 4.2.1.3). Catalysed by aconitate hydratase: I6J50_01375. Alternatively: Citrate <=> Isocitrate (R01324, EC 4.2.1.3). Catalysed by aconitate hydratase: I6J50_01375.
3. Isocitrate => 2-Oxoglutarate. Isocitrate + NADP+ <=> Oxalosuccinate + NADPH + H+ (R01899, EC 1.1.1.42). Catalysed by isocitrate dehydrogenase: icd (I6J50_01380). Then: Oxalosuccinate <=> 2-Oxoglutarate + CO2 (R00268, EC 1.1.1.42). Catalysed by isocitrate dehydrogenase: icd. Alternatively: Isocitrate + NADP+ <=> 2-Oxoglutarate + CO2 + NADPH + H+ (R00267, EC 1.1.1.42). Catalysed by isocitrate dehydrogenase: icd.

Pyruvate oxidation, pyruvate => acetyl-CoA (module M00307, complete in this genome)
1. Pyruvate + Thiamin diphosphate => 2-(alpha-Hydroxyethyl)thiamine diphosphate. Reaction R00014. No gene is listed for this step.
2. 2-(alpha-Hydroxyethyl)thiamine diphosphate + Enzyme N6-(lipoyl)lysine => [Dihydrolipoyllysine-residue acetyltransferase] S-acetyldihydrolipoyllysine + Thiamin diphosphate. Reaction R03270. No gene is listed for this step.
3. [Dihydrolipoyllysine-residue acetyltransferase] S-acetyldihydrolipoyllysine => Acetyl-CoA + Enzyme N6-(dihydrolipoyl)lysine. Reaction R02569. No gene is listed for this step.
* Alternative to steps 1-3: Pyruvate => Acetyl-CoA. Pyruvate + CoA + NAD+ <=> Acetyl-CoA + CO2 + NADH + H+ (R00209, EC 1.2.1.104). Catalysed by dihydrolipoyl dehydrogenase: lpdA. Alternatively: 2 Reduced ferredoxin + Acetyl-CoA + CO2 + 2 H+ <=> 2 Oxidized ferredoxin + Pyruvate + CoA (R01196, EC 1.2.7.1, 1.2.7.11). Catalysed by 2-oxoglutarate/2-oxoacid ferredoxin oxidoreductase subunit alpha: I6J50_03195, I6J50_14380; 2-oxoglutarate/2-oxoacid ferredoxin oxidoreductase subunit beta: I6J50_03185, I6J50_14375; pyruvate-ferredoxin/flavodoxin oxidoreductase: nifJ (I6J50_09650). Alternatively: Pyruvate + CoA + Oxidized flavodoxin <=> Acetyl-CoA + CO2 + Reduced flavodoxin (R10866, EC 1.2.8.1). Catalysed by pyruvate-ferredoxin/flavodoxin oxidoreductase: nifJ.
4. Enzyme N6-(dihydrolipoyl)lysine => Enzyme N6-(lipoyl)lysine. Enzyme N6-(dihydrolipoyl)lysine + NAD+ <=> Enzyme N6-(lipoyl)lysine + NADH + H+ (R07618, EC 1.8.1.4). Catalysed by dihydrolipoyl dehydrogenase: lpdA.

Cysteine biosynthesis, serine => cysteine (module M00021, complete in this genome)
1. L-Serine => O-Acetyl-L-serine. L-Serine + Acetyl-CoA <=> O-Acetyl-L-serine + CoA (R00586, EC 2.3.1.30). Catalysed by serine O-acetyltransferase: I6J50_15035.
2. O-Acetyl-L-serine + Hydrogen sulfide => L-Cysteine. O-Acetyl-L-serine + Hydrogen sulfide <=> L-Cysteine + Acetate (R00897, EC 2.5.1.47). Catalysed by cysteine synthase: cysK (I6J50_11665).

Phosphate acetyltransferase-acetate kinase pathway, acetyl-CoA => acetate (module M00579, complete in this genome)
1. Acetyl-CoA <=> Acetyl phosphate. Acetyl-CoA + Orthophosphate <=> CoA + Acetyl phosphate (R00230, EC 2.3.1.8). Catalysed by phosphate acetyltransferase: pta (I6J50_16745).
2. Acetyl phosphate <=> Acetate. ATP + Acetate <=> ADP + Acetyl phosphate (R00315, EC 2.7.2.1). Catalysed by acetate kinase: I6J50_16740.

CAM (Crassulacean acid metabolism), light (module M00169, complete in this genome)
1. (S)-Malate <=> Pyruvate + CO2. (S)-Malate + NADP+ <=> Pyruvate + CO2 + NADPH + H+ (R00216, EC 1.1.1.40). Catalysed by malate dehydrogenase (oxaloacetate-decarboxylating)(NADP+): I6J50_00290.
2. Pyruvate => Phosphoenolpyruvate. ATP + Pyruvate + Orthophosphate <=> AMP + Phosphoenolpyruvate + Diphosphate (R00206, EC 2.7.9.1). Catalysed by pyruvate, orthophosphate dikinase: I6J50_07035.

Reductive citrate cycle (Arnon-Buchanan cycle) (module M00173, partly present)
1. Acetyl-CoA <=> Pyruvate. Reaction R01196 (I6J50_03195, I6J50_14380, I6J50_03185, I6J50_14375, nifJ), as in the alternative to steps 1-3 of module M00307. Alternatively: Reaction R10866 (nifJ), as in the alternative to steps 1-3 of module M00307.
2. Pyruvate => Phosphoenolpyruvate. Reaction R00206 (I6J50_07035), as in step 2 of module M00169.
3. Phosphoenolpyruvate => Oxaloacetate. Reaction R00345. No gene is listed for this step.
* Alternative to steps 2-3: Pyruvate => Oxaloacetate. ATP + Pyruvate + HCO3- <=> ADP + Orthophosphate + Oxaloacetate (R00344, EC 6.4.1.1). Catalysed by pyruvate carboxylase subunit B: I6J50_11600.
4. Oxaloacetate <=> (S)-Malate. (S)-Malate + NAD+ <=> Oxaloacetate + NADH + H+ (R00342, EC 1.1.1.37). Catalysed by malate dehydrogenase: I6J50_17205.
5. (S)-Malate <=> Fumarate. (S)-Malate <=> Fumarate + H2O (R01082, EC 4.2.1.2). Catalysed by fumarate hydratase, class I: I6J50_12810.
6. Fumarate <=> Succinate. Quinone + Succinate <=> Hydroquinone + Fumarate (R02164, EC 1.3.5.1). Catalysed by succinate dehydrogenase flavoprotein subunit: I6J50_14480; succinate dehydrogenase iron-sulfur subunit: I6J50_14475; succinate dehydrogenase cytochrome b subunit: I6J50_14485.
7. Succinate <=> Succinyl-CoA. Reaction R00405. No gene is listed for this step.
8. Succinyl-CoA <=> 2-Oxoglutarate. 2 Reduced ferredoxin + Succinyl-CoA + CO2 + 2 H+ <=> 2 Oxidized ferredoxin + 2-Oxoglutarate + CoA (R01197, EC 1.2.7.11, 1.2.7.3). Catalysed by 2-oxoglutarate/2-oxoacid ferredoxin oxidoreductase subunit alpha: I6J50_03195, I6J50_14380; 2-oxoglutarate/2-oxoacid ferredoxin oxidoreductase subunit beta: I6J50_03185, I6J50_14375; 2-oxoglutarate ferredoxin oxidoreductase subunit delta: I6J50_03200; 2-oxoglutarate ferredoxin oxidoreductase subunit gamma: I6J50_03180.
9. 2-Oxoglutarate <=> Isocitrate. Reaction R00267 (icd), as in step 3 of module M00010.
10. Isocitrate => cis-Aconitate. Reaction R01900 (I6J50_01375), as in step 2 of module M00010.
11. cis-Aconitate => Citrate. Reaction R01325 (I6J50_01375), as in step 2 of module M00010.
12. Citrate => (3S)-Citryl-CoA. Reaction R01322. No gene is listed for this step.
13. (3S)-Citryl-CoA => Oxaloacetate + Acetyl-CoA. Reaction R00354. No gene is listed for this step.

Reductive pentose phosphate cycle (Calvin cycle) (module M00165, partly present)
1. CO2 + D-Ribulose 1,5-bisphosphate => 3-Phospho-D-glycerate. Reaction R00024. No gene is listed for this step.
2. 3-Phospho-D-glycerate <=> 3-Phospho-D-glyceroyl phosphate. Reaction R01512 (I6J50_00845), as in step 7 of module M00001.
3. 3-Phospho-D-glyceroyl phosphate <=> D-Glyceraldehyde 3-phosphate. Reaction R01061 (gap), as in step 6 of module M00001.
4. D-Glyceraldehyde 3-phosphate <=> Glycerone phosphate. Reaction R01015 (I6J50_17180), as in step 5 of module M00001.
5. D-Glyceraldehyde 3-phosphate + Glycerone phosphate <=> D-Fructose 1,6-bisphosphate. Reaction R01068 (I6J50_00505), as in step 4 of module M00001.
6. D-Fructose 1,6-bisphosphate => D-Fructose 6-phosphate. Reaction R00762. No gene is listed for this step.
7. D-Fructose 6-phosphate + D-Glyceraldehyde 3-phosphate <=> D-Erythrose 4-phosphate + D-Xylulose 5-phosphate (R01067, EC 2.2.1.1). Catalysed by transketolase: I6J50_02880.
8. D-Erythrose 4-phosphate + Glycerone phosphate => Sedoheptulose 1,7-bisphosphate. Sedoheptulose 1,7-bisphosphate <=> Glycerone phosphate + D-Erythrose 4-phosphate (R01829, EC 4.1.2.13). Catalysed by fructose-bisphosphate aldolase, class II: I6J50_00505.
9. From the product of step 7: D-Erythrose 4-phosphate + D-Fructose 6-phosphate <=> Sedoheptulose 7-phosphate + D-Glyceraldehyde 3-phosphate. Reaction R08575. No gene is listed for this step.
10. From the product of step 8: Sedoheptulose 1,7-bisphosphate => Sedoheptulose 7-phosphate. Reaction R01845. No gene is listed for this step.
11. Sedoheptulose 7-phosphate + D-Glyceraldehyde 3-phosphate <=> D-Ribose 5-phosphate + D-Xylulose 5-phosphate (R01641, EC 2.2.1.1). Catalysed by transketolase: I6J50_02880.
12. D-Ribose 5-phosphate <=> D-Ribulose 5-phosphate (R01056, EC 5.3.1.6). Catalysed by ribose 5-phosphate isomerase B: rpiB (I6J50_02875).
13. From the product of step 11: D-Xylulose 5-phosphate <=> D-Ribulose 5-phosphate. D-Ribulose 5-phosphate <=> D-Xylulose 5-phosphate (R01529, EC 5.1.3.1). Catalysed by ribulose-phosphate 3-epimerase: I6J50_12205.
14. D-Ribulose 5-phosphate => D-Ribulose 1,5-bisphosphate. Reaction R01523. No gene is listed for this step.

Semi-phosphorylative Entner-Doudoroff pathway, gluconate => glycerate-3P (module M00308, partly present)
1. D-Gluconic acid => 2-Dehydro-3-deoxy-D-gluconate. Reaction R01538. No gene is listed for this step.
2. 2-Dehydro-3-deoxy-D-gluconate => 2-Dehydro-3-deoxy-6-phospho-D-gluconate. ATP + 2-Dehydro-3-deoxy-D-gluconate <=> ADP + 2-Dehydro-3-deoxy-6-phospho-D-gluconate (R01541, EC 2.7.1.45). Catalysed by 2-dehydro-3-deoxygluconokinase: I6J50_07395, I6J50_11315.
3. 2-Dehydro-3-deoxy-6-phospho-D-gluconate <=> D-Glyceraldehyde 3-phosphate + Pyruvate (R05605, EC 4.1.2.14). Catalysed by 2-dehydro-3-deoxyphosphogluconate aldolase / (4S)-4-hydroxy-2-oxoglutarate aldolase: I6J50_11320.
4. D-Glyceraldehyde 3-phosphate <=> 3-Phospho-D-glyceroyl phosphate. Reaction R01061 (gap), as in step 6 of module M00001.
5. 3-Phospho-D-glyceroyl phosphate <=> 3-Phospho-D-glycerate. Reaction R01512 (I6J50_00845), as in step 7 of module M00001.

Propanoyl-CoA metabolism, propanoyl-CoA => succinyl-CoA (module M00741, partly present)
1. Propanoyl-CoA => (S)-Methylmalonyl-CoA. ATP + Propanoyl-CoA + HCO3- <=> ADP + Orthophosphate + (S)-Methylmalonyl-CoA (R01859, EC 6.4.1.3). Catalysed by propionyl-CoA carboxylase beta subunit: I6J50_01805.
2. (S)-Methylmalonyl-CoA => (R)-Methylmalonyl-CoA. (R)-Methylmalonyl-CoA <=> (S)-Methylmalonyl-CoA (R02765, EC 5.1.99.1). Catalysed by methylmalonyl-CoA/ethylmalonyl-CoA epimerase: mce (I6J50_10200).
3. (R)-Methylmalonyl-CoA <=> Succinyl-CoA (R00833, EC 5.4.99.2). Catalysed by methylmalonyl-CoA mutase: mutA (I6J50_11235), scpA (I6J50_11240).

Further reactions
* Acetyl-CoA => Malonyl-CoA. ATP + Acetyl-CoA + HCO3- <=> ADP + Orthophosphate + Malonyl-CoA (R00742, EC 6.4.1.2). Catalysed by acetyl-CoA carboxylase, biotin carboxylase subunit: accC (I6J50_01795).
* (2S)-Ethylmalonyl-CoA <=> (2R)-Ethylmalonyl-CoA (R09979, EC 5.1.99.1). Catalysed by methylmalonyl-CoA/ethylmalonyl-CoA epimerase: mce.
* Hydrogen peroxide => Oxygen. 2 Hydrogen peroxide <=> Oxygen + 2 H2O (R00009, EC 1.11.1.6). Catalysed by catalase: I6J50_04985.
* Glycine => L-Serine. 5,10-Methylenetetrahydrofolate + Glycine + H2O <=> Tetrahydrofolate + L-Serine (R00945, EC 2.1.2.1). Catalysed by glycine hydroxymethyltransferase: I6J50_06640.
* Hydroxypyruvate => D-Glycerate. D-Glycerate + NAD+ <=> Hydroxypyruvate + NADH + H+ (R01388, EC 1.1.1.29). Catalysed by glycerate dehydrogenase: I6J50_08720.
* D-Glucono-1,5-lactone 6-phosphate => 6-Phospho-D-gluconate. D-Glucono-1,5-lactone 6-phosphate + H2O <=> 6-Phospho-D-gluconate (R02035, EC 3.1.1.31). Catalysed by 6-phosphogluconolactonase: I6J50_12770.
* Acetate => Acetyl-CoA. ATP + Acetate + CoA <=> AMP + Diphosphate + Acetyl-CoA (R00235, EC 6.2.1.1). Catalysed by acetyl-CoA synthetase: I6J50_13525.
* Formate + Tetrahydrofolate => 10-Formyltetrahydrofolate. Tetrahydrofolate + Formate + ATP <=> ADP + Orthophosphate + 10-Formyltetrahydrofolate (R00943, EC 6.3.4.3). Catalysed by formate--tetrahydrofolate ligase: I6J50_07285.
* 10-Formyltetrahydrofolate => 5,10-Methenyltetrahydrofolate. 5,10-Methenyltetrahydrofolate + H2O <=> 10-Formyltetrahydrofolate + H+ (R01655, EC 3.5.4.9). Catalysed by methylenetetrahydrofolate dehydrogenase (NADP+) / methenyltetrahydrofolate cyclohydrolase: folD (I6J50_10330).
* 5,10-Methenyltetrahydrofolate => 5,10-Methylenetetrahydrofolate. 5,10-Methylenetetrahydrofolate + NADP+ <=> 5,10-Methenyltetrahydrofolate + NADPH (R01220, EC 1.5.1.5). Catalysed by methylenetetrahydrofolate dehydrogenase (NADP+) / methenyltetrahydrofolate cyclohydrolase: folD.
* 5,10-Methylenetetrahydrofolate => 5-Methyltetrahydrofolate. 5-Methyltetrahydrofolate + NAD+ <=> 5,10-Methylenetetrahydrofolate + NADH + H+ (R07168, EC 1.5.1.54). Catalysed by methylenetetrahydrofolate reductase (NADH): metF (I6J50_12715).
* Oxaloacetate => Phosphoenolpyruvate. ATP + Oxaloacetate <=> ADP + Phosphoenolpyruvate + CO2 (R00341, EC 4.1.1.49). Catalysed by phosphoenolpyruvate carboxykinase (ATP): pckA (I6J50_14365).
* D-Ribose 5-phosphate <=> 5-Phospho-alpha-D-ribose 1-diphosphate. ATP + D-Ribose 5-phosphate <=> AMP + 5-Phospho-alpha-D-ribose 1-diphosphate (R01049, EC 2.7.6.1). Catalysed by ribose-phosphate pyrophosphokinase: I6J50_04840.
* (Z)-But-2-ene-1,2,3-tricarboxylate <=> (2S,3R)-3-Hydroxybutane-1,2,3-tricarboxylate. (2S,3R)-3-Hydroxybutane-1,2,3-tricarboxylate <=> (Z)-But-2-ene-1,2,3-tricarboxylate + H2O (R04425, EC 4.2.1.99). Catalysed by aconitate hydratase A / 2-methylisocitrate dehydratase: I6J50_01375.
* 2-Oxoglutarate => Succinyl-CoA. 2-Oxoglutarate + CoA + NAD+ <=> Succinyl-CoA + CO2 + NADH + H+ (R08549, EC 1.2.1.105). Catalysed by dihydrolipoyl dehydrogenase: lpdA.
* alpha-D-Glucose 6-phosphate <=> beta-D-Fructose 6-phosphate (R02740, EC 5.3.1.9). Catalysed by glucose-6-phosphate isomerase: I6J50_01320.
* L-Serine => Ammonia + Pyruvate. L-Serine <=> Pyruvate + Ammonia (R00220, EC 4.3.1.17). Catalysed by L-serine dehydratase: I6J50_02950.

Modules complete in this genome
* Serine biosynthesis, glycerate-3P => serine (M00020)
* Cysteine biosynthesis, serine => cysteine (M00021)
* Citrate cycle, first carbon oxidation, oxaloacetate => 2-oxoglutarate (M00010)
* Glycolysis, core module involving three-carbon compounds (M00002)
* PRPP biosynthesis, ribose-5P => PRPP (M00005)
* Glycolysis (Embden-Meyerhof pathway), glucose => pyruvate (M00001)
* Glycine cleavage system (M00621)
* Phosphate acetyltransferase-acetate kinase pathway, acetyl-CoA => acetate (M00579)
* Pyruvate oxidation, pyruvate => acetyl-CoA (M00307)
* CAM (Crassulacean acid metabolism), light (M00169)
